One subsystem of 2420309.3 (emmamglass/Bacterial_Pathogens_GENRE_Database), a genome-scale metabolic model of Streptococcus sp. FDAARGOS_521: 8 reactions and 7 genes.
The model file names no subsystems; reactions are grouped by the subsystem or pathway that their identifiers have in BiGG, VMH, KEGG or MetaCyc, so a group may be only a fragment of its pathway.
Gene identifiers with a prefix, such as sag:SAG1074, appear to be sequence matches in KEGG and can belong to other species.

reaction | equation | compartment | EC | gene rule | PMID
5,10-methylenetetrahydromethanopterin:glycine hydroxymethyltransferase | H4MPT + L-Serine <=> 5,10-Methylenetetrahydromethanopterin + H2O + Glycine | cytosol | 2.1.2.-, 2.1.2.1 | sag:SAG1074 | -
Fructose-Bisphosphate Aldolase, Putative | Glycerone-phosphate + Glyceraldehyde3-phosphate <=> D-fructose-1,6-bisphosphate | cytosol | 4.1.2.13 | sag:SAG0127 | -
Phosphofructokinase | ATP + D-fructose-6-phosphate <=> D-fructose-1,6-bisphosphate + ADP + H+ | cytosol | 2.7.1.11 | sag:SAG0940 | -
Fructose-1,6-Bisphosphatase, Putative / D-Fructose-1,6-Bisphosphate 1-Phosphohydrolase, Putative / Fbpase, Putative | H2O + D-fructose-1,6-bisphosphate <=> Phosphate + D-fructose-6-phosphate | cytosol | 3.1.3.11 | sag:SAG0516 | -
D-Arabino-Hex-3-Ulose-6-Phosphate Isomerase | D-arabino-6-Phospho-hex-3-ulose <=> D-fructose-6-phosphate | cytosol | 5.3.1.27 | mst:Msp_0247 | -
Formylmethanofuran:(acceptor) oxidoreductase | Formylmethanofuran + H2O + A <=> Methanofuran + CO2 + AH2 | cytosol | 1.2.99.5 | mhi:Mhar_0798 | -
rxn07849 | H2O + Formylmethanofuran <=> Formate + Methanofuran | cytosol | 1.2.99.5 | mhi:Mhar_0798 | -
(2S)-Lactyl-2-Diphospho-5'-Guanosine:7,8-Didemethyl-8-Hydroxy-5-Deazariboflavin Lactylphosphotransferase | 7,8-didemethyl-8-hydroxy-5-deazariboflavin + lactyl-(2)-diphospho-(5')-guanosine => 10-[(2S,3S,4R)-5-{[(1S)-1-carboxylatoethyl phosphonato]oxy}-2,3,4-trihydroxypentyl]-8-hydroxy- 2,4-dioxo-2H,3H,4H,10H-pyrimido[4,5-b]quinolin-3-ide + H+ + GMP | cytosol | 2.7.8.28 | msj:MSSAC_0660 | -

Subsystem: Methane metabolism